One subsystem of 28189.7 (emmamglass/PATHGENN), a genome-scale metabolic model of Capnocytophaga cynodegmi: 13 reactions and 14 genes.
The model file names no subsystems; reactions are grouped by the subsystem or pathway that their identifiers have in BiGG, VMH, KEGG or MetaCyc, so a group may be only a fragment of its pathway.
Identifiers like ccyn:CGC48_07960 are KEGG genes, often of other species, which seem to stand in for this genome's matching genes.

reaction | equation | compartment | EC | gene rule | PMID
Acetolactate Synthase | 2 Pyruvate + H+ => ALCTT + CO2 | cytosol | 2.2.1.6 | ccyn:CGC48_07960 or ccyn:CGC48_07965 or rub:GBA63_11955 | -
2,3-Dihydroxy-3-Methylbutanoate:Nadp+ Oxidoreductase (Isomerizing) | NADPH + H+ + ALCTT <=> NADP + 2,3-Dihydroxy-isovalerate | cytosol | 1.1.1.86 | ccyn:CGC48_07955 | -
2,3-Dihydroxy-3-methylbutanoate hydro-lyase | 2,3-Dihydroxy-isovalerate => H2O + 3-Methyl-2-oxobutanoate | cytosol | 4.2.1.9 | caph:CGC49_01350 or ccm:Ccan_06030 | -
3-CH3-2-OXOBUTANOATE-OH-CH3-XFER-RXN | H2O + 3-Methyl-2-oxobutanoate + 5-10-Methylenetetrahydrofolate <=> 2-Dehydropantoate + Tetrahydrofolate | cytosol | 2.1.2.11 | ccyn:CGC48_00600 | -
ATP:pantothenate 4'-phosphotransferase | Pantetheine + ATP <=> Phosphopantetheine + ADP + H+ | cytosol | 2.7.1.33, 2.7.1.34 | ccyn:CGC48_05410 | -
Pantetheine-Phosphate Adenylyltransferase | Phosphopantetheine + ATP => PPi + Dephospho-CoA | cytosol | 2.7.7.3 | ccyn:CGC48_11415 | -
Dephospho-Coa Kinase | Dephospho-CoA + ATP => ADP + CoA + H+ | cytosol | 2.7.1.24 | pdt:Prede_1602 or ccyn:CGC48_02485 | -
[Acyl-carrier-protein] 4'-pantetheine-phosphohydrolase | H2O + ACP <=> apo-ACP + 2 H+ + Phosphopantetheine | cytosol | 3.1.4.14 | ccyn:CGC48_09565 | -
CoA:apo-[acyl-carrier-protein] pantetheinephosphotransferase | apo-ACP + CoA <=> Adenosine 3-5-bisphosphate + ACP | cytosol | 2.7.8.-, 2.7.8.7 | ccyn:CGC48_02560 | -
ATP:pantothenate 4'-phosphotransferase | ATP + PAN <=> ADP + H+ + 4-phosphopantothenate | cytosol | 2.7.1.33 | ccyn:CGC48_05410 | -
(R)-4'-Phosphopantothenate:L-Cysteine Ligase | 4-phosphopantothenate + CTP + L-Cysteine => PPi + CMP + 2 H+ + (R)-4'-Phosphopantothenoyl-L-cysteine | cytosol | 6.3.2.5 | ccyn:CGC48_01345 | -
N-[(R)-4'-Phosphopantothenoyl]-L-cysteine carboxy-lyase | (R)-4'-Phosphopantothenoyl-L-cysteine + H+ => CO2 + Phosphopantetheine | cytosol | 4.1.1.36 | ccyn:CGC48_01345 | -
ATP:pantothenate 4'-phosphotransferase | N-Pantothenoylcysteine + ATP <=> ADP + H+ + (R)-4'-Phosphopantothenoyl-L-cysteine | cytosol | 2.7.1.33 | ccyn:CGC48_05410 | -

Subsystem: Pantothenate and CoA biosynthesis